SRR9206127.asm1 (Gibbons-Lab/2021_microbiome_course_data): Fatty Acid Metabolism
Organism: an organism or community that the file does not name
16 reactions and 6 genes.
The model file names no subsystems; reactions are grouped by the subsystem or pathway that their identifiers have in BiGG, VMH, KEGG or MetaCyc, so a group may be only a fragment of its pathway.

1. Fatty acid  CoA ligase  tetradecenoate, EC 6.2.1.3
   ATP + CoA + Tetradecenoate (n-C14:1) → AMP + Diphosphate + Tetradecenoyl-CoA (n-C14:1CoA)  (cytosol)
   Genes: k141_38_73 or k141_5_28 or k141_63_121

2. Fatty acid  CoA ligase  hexanoate
   ATP + CoA + Hexanoate (n-C6:0) → AMP + Hexanoyl-CoA (n-C6:0CoA) + Diphosphate  (cytosol)
   Genes: k141_38_73

3. Malonyl-CoA Decarboxylase cytoplasmic, EC 4.1.1.9
   H+ + Malonyl CoA → Acetyl-CoA + CO2  (cytosol)
   Genes: k141_59_104

4. Fatty acid synthase  n C80   lumped reaction, EC 2.3.1.85
   Acetyl-CoA + 8 H+ + 3 Malonyl CoA + 6 NADPH → 3 CO2 + 4 CoA + 2 H2O + 6 NADP+ + Octanoate (n-C8:0)  (cytosol)
   Genes: k141_49_57

5. Fatty acid synthase  n C100, EC 2.3.1.85
   3 H+ + Malonyl CoA + 2 NADPH + Octanoate (n-C8:0) → CO2 + CoA + Decanoate (n-C10:0) + H2O + 2 NADP+  (cytosol)
   Genes: k141_49_57

6. Fatty acid synthase  n C120, EC 2.3.1.85
   Decanoate (n-C10:0) + 3 H+ + Malonyl CoA + 2 NADPH → CO2 + CoA + Dodecanoate (n-C12:0) + H2O + 2 NADP+  (cytosol)
   Genes: k141_49_57

7. Fatty acid synthase  n C140, EC 2.3.1.85
   Dodecanoate (n-C12:0) + 3 H+ + Malonyl CoA + 2 NADPH → CO2 + CoA + H2O + 2 NADP+ + Tetradecanoate (n-C14:0)  (cytosol)
   Genes: k141_32_33 or k141_49_57

8. Fatty acid synthase  n C160, EC 2.3.1.85
   3 H+ + Malonyl CoA + 2 NADPH + Tetradecanoate (n-C14:0) → CO2 + CoA + H2O + Hexadecanoate (n-C16:0) + 2 NADP+  (cytosol)
   Genes: k141_49_57

9. Fatty acid synthase  n C180, EC 2.3.1.85
   3 H+ + Hexadecanoate (n-C16:0) + Malonyl CoA + 2 NADPH → CO2 + CoA + H2O + 2 NADP+ + Octadecanoate (n-C18:0)  (cytosol)
   Genes: k141_49_57

10. Fatty acid oxidation (octadecanoate)
   ATP + 9 CoA + 8 FAD + 8 H2O + 8 NAD+ + Octadecanoate (n-C18:0) → 9 Acetyl-CoA + AMP + 8 FADH2 + 8 H+ + 8 NADH + Diphosphate  (cytosol)

11. Fatty acid synthase  n C181
   4 H+ + Hexadecanoate (n-C16:0) + Malonyl CoA + 3 NADPH + O2 → CO2 + CoA + 3 H2O + 3 NADP+ + Octadecenoate (n-C18:1)  (cytosol)
   Genes: k141_49_57

12. Fatty acid synthase  n C161
   4 H+ + Malonyl CoA + 3 NADPH + O2 + Tetradecanoate (n-C14:0) → CO2 + CoA + 3 H2O + Hexadecenoate (n-C16:1) + 3 NADP+  (cytosol)
   Genes: k141_49_57

13. FAO11
   ATP + 8 CoA + 6 FAD + 7 H2O + Hexadecenoate (n-C16:1) + 7 NAD+ → 8 Acetyl-CoA + AMP + 6 FADH2 + 7 H+ + 7 NADH + Diphosphate  (cytosol)

14. Long-Chain-Fatty-Acid Coenzyme A Ligase
   ATP + CoA + Dodecanoate (n-C12:0) → AMP + Dodecanoyl-CoA (n-C12:0CoA) + Diphosphate  (cytosol)
   Genes: k141_38_73 or k141_5_28 or k141_63_121

15. Fatty acid CoA thioesterase  pentanoate
   H2O + Pentanoyl-CoA → CoA + H+ + Pentanoate  (cytosol)

16. Fatty acid  CoA ligase  pentanoate
   ATP + CoA + Pentanoate → AMP + Diphosphate + Pentanoyl-CoA  (cytosol)
   Genes: k141_38_73

Genes: k141_38_73, k141_5_28, k141_63_121, k141_49_57, k141_32_33, k141_59_104